AGORA2 Staphylococcus aureus subsp aureus RN4220: Vitamin B6 metabolism
Organism: Staphylococcus aureus subsp aureus RN4220
3 reactions and 4 genes.

1. 4-Hydroxy-L-threonine synthase, EC 4.2.3.1
   H2O + O-Phospho-4-hydroxy-L-threonine -> 4-Hydroxy-L-threonine + phosphate  (cytosol)
   Genes: GG5_RS0105115

2. Erythronate 4-phosphate (4per) dehydrogenase, EC 1.1.1.290
   4-Phospho-D-erythronate + NAD+ <-> H+ + NADH + 2-Oxo-3-hydroxy-4-phosphobutanoate  (cytosol)
   Genes: 561307.5.109_4.peg

3. Pyridoxine biosynthesis glutamine amidotransferase, EC 2.4.2.-
   Glyceraldehyde 3-phosphate + L-glutamine + D-ribulose 5-phosphate(2-) -> L-glutamate + 3 H2O + H+ + phosphate + Pyridoxal 5-phosphate  (cytosol)
   Genes: GG5_RS0112090 or GG5_RS0112085